Toluene degradation in Corynebacterium diphtheriae (strain PW8)
Subsystem of Path2Models BMID000000141292, a genome-scale metabolic model of Corynebacterium diphtheriae (strain PW8). It holds 1 reaction and 2 genes.
The model assigns no subsystems; reactions are grouped by the KEGG pathway of their KEGG reaction, so a group may be only a fragment of its pathway. Arrows are two-way because the pipeline did not curate directions.

1. R05599 (MNXR16220_i), EC 4.2.1.-
   H2O + (E)-2-benzylidenesuccinyl-CoA(5-) ⇌ 2-carboxymethyl-3-hydroxyphenylpropionyl-CoA  (intracellular)
   Genes: MetaCyc_GHZP_796_MONOMER or MetaCyc_GHZP_869_MONOMER